A KEGG organism pathway
Organism: Halapricum desulfuricans (Prokaryotes > Archaea > Methanobacteriota > Halapricum)
Genes are placed on KEGG's reference pathway by orthology. The organism may not use every step.

## Reaction sequence 1
(1) UMP <=> UDP. ATP + UMP <=> ADP + UDP (R00158, EC 2.7.4.22). Catalysed by uridylate kinase: pyrH (HSR122_2540).
(2) UDP <=> UTP. ATP + UDP <=> ADP + UTP (R00156, EC 2.7.4.6). Catalysed by nucleoside-diphosphate kinase: ndk (HSR122_0555).
(3) UTP => CTP. ATP + UTP + Ammonia <=> ADP + Orthophosphate + CTP (R00571, EC 6.3.4.2). Catalysed by CTP synthase: pyrG (HSR122_0970). Alternatively: ATP + UTP + L-Glutamine + H2O <=> ADP + Orthophosphate + CTP + L-Glutamate (R00573, EC 6.3.4.2). Catalysed by CTP synthase: pyrG.
(4) CTP <=> CDP. ATP + CDP <=> ADP + CTP (R00570, EC 2.7.4.6). Catalysed by nucleoside-diphosphate kinase: ndk.

## Reaction sequence 2
(1) IMP => N6-(1,2-Dicarboxyethyl)-AMP. GTP + IMP + L-Aspartate <=> GDP + Orthophosphate + N6-(1,2-Dicarboxyethyl)-AMP (R01135, EC 6.3.4.4). Catalysed by adenylosuccinate synthase: purA (HSR122_0940).
(2) N6-(1,2-Dicarboxyethyl)-AMP => AMP. N6-(1,2-Dicarboxyethyl)-AMP <=> Fumarate + AMP (R01083, EC 4.3.2.2). Catalysed by adenylosuccinate lyase: purB (HSR122_2861).
(3) AMP <=> ADP. ATP + AMP <=> 2 ADP (R00127, EC 2.7.4.3). Catalysed by adenylate kinase: adk (HSR122_2235); adenylate kinase: fap7 (HSR122_0814).
(4) ADP <=> ATP. ATP + NDP <=> ADP + Nucleoside triphosphate (R00331, EC 2.7.4.6). Catalysed by nucleoside-diphosphate kinase: ndk.

## Reaction sequence 3
(1) ADP => dADP. dADP + Thioredoxin disulfide + H2O <=> Thioredoxin + ADP (R02017, EC 1.17.4.1). Catalysed by ribonucleoside-diphosphate reductase alpha chain: nrdA (HSR122_1387).
(2) dADP <=> dATP. ATP + dADP <=> ADP + dATP (R01137, EC 2.7.4.6). Catalysed by nucleoside-diphosphate kinase: ndk.
(3) New starting compound: GDP => dGDP. dGDP + Thioredoxin disulfide + H2O <=> GDP + Thioredoxin (R02019, EC 1.17.4.1). Catalysed by ribonucleoside-diphosphate reductase alpha chain: nrdA.
(4) dGDP <=> dGTP. ATP + dGDP <=> ADP + dGTP (R01857, EC 2.7.4.6). Catalysed by nucleoside-diphosphate kinase: ndk.
(5) New starting compound: CDP => dCDP. dCDP + Thioredoxin disulfide + H2O <=> Thioredoxin + CDP (R02024, EC 1.17.4.1). Catalysed by ribonucleoside-diphosphate reductase alpha chain: nrdA.
(6) dCDP <=> dCTP. ATP + dCDP <=> ADP + dCTP (R02326, EC 2.7.4.6). Catalysed by nucleoside-diphosphate kinase: ndk.
(7) New starting compound: UDP <=> dUDP. dUDP + Thioredoxin disulfide + H2O <=> Thioredoxin + UDP (R02018, EC 1.17.4.1). Catalysed by ribonucleoside-diphosphate reductase alpha chain: nrdA.
(8) dUDP <=> dUTP. ATP + dUDP <=> ADP + dUTP (R02331, EC 2.7.4.6). Catalysed by nucleoside-diphosphate kinase: ndk.

## Reaction sequence 4
(1) UDP <=> dUDP. Reaction R02018 (nrdA), as in step 7 of reaction sequence 3.
(2) dUDP <=> dUTP. Reaction R02331 (ndk), as in step 8 of reaction sequence 3.
(3) dUTP => dUMP. dUTP + H2O <=> dUMP + Diphosphate (R02100, EC 3.6.1.23). Catalysed by dUTP diphosphatase: dcd2 (HSR122_2515).
(4) dUMP => dTMP. 5,10-Methylenetetrahydrofolate + dUMP + NADPH + H+ <=> Tetrahydrofolate + dTMP + NADP+ (R06613, EC 2.1.1.148). Catalysed by thymidylate synthase (FAD): thy1 (HSR122_0616).
(5) dTMP => dTDP. ATP + dTMP <=> ADP + dTDP (R02094, EC 2.7.4.9). Catalysed by dTMP kinase: tmk (HSR122_0599), tmk2 (HSR122_0824), tmk3 (HSR122_1640).
(6) dTDP <=> dTTP. ATP + dTDP <=> ADP + dTTP (R02093, EC 2.7.4.6). Catalysed by nucleoside-diphosphate kinase: ndk.

## Reaction sequence 5 (genes listed for only part of it)
(1) IMP => Xanthosine 5'-phosphate. IMP + NAD+ + H2O <=> Xanthosine 5'-phosphate + NADH + H+ (R01130, EC 1.1.1.205). Catalysed by IMP dehydrogenase: guaB (HSR122_1751), guaB2 (HSR122_1810).
(2) Xanthosine 5'-phosphate => GMP. ATP + Xanthosine 5'-phosphate + Ammonia <=> AMP + Diphosphate + GMP (R01230, EC 6.3.5.2). Catalysed by GMP synthase (glutamine-hydrolysing): guaA (HSR122_0394), guaA2 (HSR122_0971), guaA3 (HSR122_1332), guaA4 (HSR122_1464). Alternatively: ATP + Xanthosine 5'-phosphate + L-Glutamine + H2O <=> AMP + Diphosphate + GMP + L-Glutamate (R01231, EC 6.3.5.2). Catalysed by GMP synthase (glutamine-hydrolysing): guaA, guaA2, guaA3, guaA4.
(3) GMP <=> GDP. Reaction R00332. No gene is listed for this step.
(4) GDP <=> GTP. ATP + GDP <=> ADP + GTP (R00330, EC 2.7.4.6). Catalysed by nucleoside-diphosphate kinase: ndk.

## Further reactions
- IMP => Inosine. IMP + H2O <=> Inosine + Orthophosphate (R01126, EC 3.1.3.5). Catalysed by 5'/3'-nucleotidase: surE (HSR122_2503).
- AMP => Adenosine. AMP + H2O <=> Adenosine + Orthophosphate (R00183, EC 3.1.3.5). Catalysed by 5'/3'-nucleotidase: surE.
- GMP => Guanosine. GMP + H2O <=> Guanosine + Orthophosphate (R01227, EC 3.1.3.5). Catalysed by 5'/3'-nucleotidase: surE.
- Guanosine <=> Guanine. Guanosine + Orthophosphate <=> Guanine + alpha-D-Ribose 1-phosphate (R02147, EC 2.4.2.15). Catalysed by guanosine phosphorylase: udp (HSR122_1654).
- Adenine <=> AMP. AMP + Diphosphate <=> Adenine + 5-Phospho-alpha-D-ribose 1-diphosphate (R00190, EC 2.4.2.7). Catalysed by adenine phosphoribosyltransferase: apt (HSR122_2722).
- dGTP => Deoxyguanosine. dGTP + H2O <=> Deoxyguanosine + Triphosphate (R01856, EC 3.1.5.1). Catalysed by dGTPase: dgt (HSR122_1436).
- dGMP => Deoxyguanosine. dGMP + H2O <=> Deoxyguanosine + Orthophosphate (R01968, EC 3.1.3.5). Catalysed by 5'/3'-nucleotidase: surE.
- Uracil => UMP. UMP + Diphosphate <=> Uracil + 5-Phospho-alpha-D-ribose 1-diphosphate (R00966, EC 2.4.2.9). Catalysed by uracil phosphoribosyltransferase: upp (HSR122_3005).
- UMP => Uridine. UMP + H2O <=> Uridine + Orthophosphate (R00963, EC 3.1.3.5). Catalysed by 5'/3'-nucleotidase: surE.
- Uridine <=> Uracil. Uridine + Orthophosphate <=> Uracil + alpha-D-Ribose 1-phosphate (R01876, EC 2.4.2.3). Catalysed by uridine phosphorylase: udp2 (HSR122_1668).
- CMP => Cytidine. CMP + H2O <=> Cytidine + Orthophosphate (R00511, EC 3.1.3.5). Catalysed by 5'/3'-nucleotidase: surE.
- CMP <=> CDP. ATP + CMP <=> ADP + CDP (R00512, EC 2.7.4.25). Catalysed by CMP/dCMP kinase: cmk (HSR122_2233).
- Cytidine => Uridine. Cytidine + H2O <=> Uridine + Ammonia (R01878, EC 3.5.4.5). Catalysed by cytidine deaminase: cdd (HSR122_1669).
- dUMP => dUDP. ATP + dUMP <=> ADP + dUDP (R02098, EC 2.7.4.9). Catalysed by dTMP kinase: tmk, tmk2, tmk3.
- dUMP => Deoxyuridine. dUMP + H2O <=> Deoxyuridine + Orthophosphate (R02102, EC 3.1.3.5). Catalysed by 5'/3'-nucleotidase: surE.
- dCMP => Deoxycytidine. dCMP + H2O <=> Deoxycytidine + Orthophosphate (R01664, EC 3.1.3.5). Catalysed by 5'/3'-nucleotidase: surE.
- dCMP <=> dCDP. ATP + dCMP <=> ADP + dCDP (R01665, EC 2.7.4.25). Catalysed by CMP/dCMP kinase: cmk.
- Deoxycytidine => Deoxyuridine. Deoxycytidine + H2O <=> Deoxyuridine + Ammonia (R02485, EC 3.5.4.5). Catalysed by cytidine deaminase: cdd.
- dTMP => Thymidine. dTMP + H2O <=> Thymidine + Orthophosphate (R01569, EC 3.1.3.5). Catalysed by 5'/3'-nucleotidase: surE.
- Xanthosine 5'-phosphate => Xanthosine. Xanthosine 5'-phosphate + H2O <=> Xanthosine + Orthophosphate (R02719, EC 3.1.3.5). Catalysed by 5'/3'-nucleotidase: surE.
- ATP => ADP. ATP + H2O <=> ADP + Orthophosphate (R00086, EC 3.6.1.15). Catalysed by nucleoside-triphosphatase: thep1 (HSR122_2284).
- XTP => Xanthosine 5'-phosphate. XTP + H2O <=> Xanthosine 5'-phosphate + Diphosphate (R02720, EC 3.6.1.66). Catalysed by XTP/dITP diphosphohydrolase: rdgB (HSR122_0780).
- dIDP <=> dITP. ATP + dIDP <=> ADP + dITP (R03530, EC 2.7.4.6). Catalysed by nucleoside-diphosphate kinase: ndk.
- dITP => 2'-Deoxyinosine 5'-phosphate. dITP + H2O <=> 2'-Deoxyinosine 5'-phosphate + Diphosphate (R03531, EC 3.6.1.66). Catalysed by XTP/dITP diphosphohydrolase: rdgB.
- 2'-Deoxyinosine 5'-phosphate => Deoxyinosine. 2'-Deoxyinosine 5'-phosphate + H2O <=> Deoxyinosine + Orthophosphate (R12958, EC 3.1.3.5). Catalysed by 5'/3'-nucleotidase: surE.
- IDP <=> ITP. ATP + IDP <=> ADP + ITP (R00722, EC 2.7.4.6). Catalysed by nucleoside-diphosphate kinase: ndk.
- dAMP <=> dADP. ATP + dAMP <=> ADP + dADP (R01547, EC 2.7.4.3). Catalysed by adenylate kinase: adk; adenylate kinase: fap7.
- dAMP => Deoxyadenosine. dAMP + H2O <=> Deoxyadenosine + Orthophosphate (R02088, EC 3.1.3.5). Catalysed by 5'/3'-nucleotidase: surE.

Name of this pathway: Nucleotide metabolism - Halapricum desulfuricans
KEGG pathway hds01232
Class: Pathway map

## Modules complete in this genome
- Adenine ribonucleotide biosynthesis, IMP => ADP,ATP (M00049)
- Pyrimidine ribonucleotide biosynthesis, UMP => UDP/UTP,CDP/CTP (M00052)
